16bestgem Phytophthora infestans: 6-hydroxymethyl-dihydropterin diphosphate biosynthesis IV (Plasmodium)
Organism: Phytophthora infestans
3 reactions and 4 genes.

1. GTP 7,8-8,9-dihydrolase
   GTP + H2O -> H+ + formate + 7,8-dihydroneopterin 3'-triphosphate  (cytosol)
   Genes: PITG_08955T0

2. RXN-18377
   7,8-dihydroneopterin 3'-triphosphate -> 6-(hydroxymethyl)-7,8-dihydropterin + glycolaldehyde triphosphate  (cytosol)
   Genes: PITG_11393T0 and PITG_02663T0

3. ATP:2-amino-4-hydroxy-6-hydroxymethyl-7,8-dihydropteridine
   6-(hydroxymethyl)-7,8-dihydropterin + ATP -> H+ + (7,8-dihydropterin-6-yl)methyl diphosphate + AMP  (cytosol)
   Genes: PITG_08129T0